EMBL GEMs Microbacterium paraoxydans DSM 15019: Lipids
Organism: Microbacterium paraoxydans DSM 15019
5 reactions and 3 genes.
The model file names no subsystems; reactions are grouped by the subsystem or pathway that their identifiers have in BiGG, VMH, KEGG or MetaCyc, so a group may be only a fragment of its pathway.

1. Acetyl CoA C acyltransferase  decanoyl CoA, EC 2.3.1.16
   Acetyl-CoA + Decanoyl CoA ⇌ 3-Oxododecanoyl-CoA + CoA  (cytosol)

2. Acetyl CoA C acyltransferase  dodecanoyl CoA
   Acetyl-CoA + Dodecanoyl CoA n C120CoA ⇌ 3-Oxotetradecanoyl-CoA + CoA  (cytosol)

3. Acyl CoA dehydrogenase  2 methylbutnoyl CoA, EC 1.3.99.2
   O2 + 2 2-Methylbutanoyl-CoA → 2 H2O + 2 Trans-2-Methylbut-2-enoyl-CoA  (cytosol)
   Genes: WP_060922944.1 or WP_082750087.1

4. Acyl CoA dehydrogenase  decanoyl CoA, EC 1.1.1, 1.3.99.3
   NAD+ + Decanoyl CoA ⇌ Trans-Dec-2-enoyl-CoA + H+ + NADH  (cytosol)
   Genes: WP_060922537.1

5. Acyl CoA dehydrogenase  dodecanoyl CoA
   NAD+ + Dodecanoyl CoA n C120CoA ⇌ H+ + NADH + Trans Dodec 2 enoyl CoA  (cytosol)
   Genes: WP_060922537.1

Genes: WP_060922944.1, WP_082750087.1, WP_060922537.1